Purine metabolism in an organism or community that the file does not name
Subsystem of AAA027L17_SEED_model (celawson87/reverseEcology), a genome-scale metabolic model of an organism or community that the file does not name. It holds 23 reactions and 19 genes.
The model file names no subsystems; reactions are grouped by the subsystem or pathway that their identifiers have in BiGG, VMH, KEGG or MetaCyc, so a group may be only a fragment of its pathway.

1. ATP:AMP phosphotransferase (rxn01127_c0), EC 2.7.4.3
   dAMP + ATP <-> dADP + ADP  (cytosol_0)
   Genes: AAA027L17_AnnotatedGenome.CDS.2059

2. 1-(5-Phosphoribosyl)-5-amino-4-carboxyimidazole:L-aspartate ligase (rxn03147_c0), EC 6.3.2.6
   5'-Phosphoribosyl-4-carboxy-5-aminoimidazole + ATP + L-Aspartate -> 2 H+ + Phosphate + ADP + SAICAR  (cytosol_0)
   Genes: AAA027L17_AnnotatedGenome.CDS.1533

3. 1-(5'-Phosphoribosyl)-5-amino-4-(N-succinocarboxamide)-imidazole (rxn03136_c0), EC 4.3.2.2
   SAICAR <-> AICAR + Fumarate  (cytosol_0)
   Genes: AAA027L17_AnnotatedGenome.CDS.1877

4. N6-(1,2-Dicarboxyethyl)AMP AMP-lyase (rxn00800_c0), EC 4.3.2.2
   Adenylosuccinate <-> AMP + Fumarate  (cytosol_0)
   Genes: AAA027L17_AnnotatedGenome.CDS.1877

5. Adenosine ribohydrolase (rxn00927_c0), EC 3.2.2.8
   H2O + Adenosine <-> D-Ribose + Adenine  (cytosol_0)
   Genes: AAA027L17_AnnotatedGenome.CDS.1416

6. Inosine ribohydrolase (rxn01299_c0), EC 3.2.2.8
   Inosine + H2O <-> HYXN + D-Ribose  (cytosol_0)
   Genes: AAA027L17_AnnotatedGenome.CDS.1416

7. Guanosine ribohydrolase (rxn01226_c0), EC 3.2.2.8
   H2O + Guanosine <-> Guanine + D-Ribose  (cytosol_0)
   Genes: AAA027L17_AnnotatedGenome.CDS.1416

8. Xanthosine ribohydrolase (rxn01545_c0), EC 3.2.2.8
   H2O + Xanthosine <-> D-Ribose + XAN  (cytosol_0)
   Genes: AAA027L17_AnnotatedGenome.CDS.1416

9. xanthine:NAD+ oxidoreductase (rxn01522_c0), EC 1.1.1.204
   XAN + H2O + NAD -> H+ + Urate + NADH  (cytosol_0)
   Genes: AAA027L17_AnnotatedGenome.CDS.1611 and AAA027L17_AnnotatedGenome.CDS.1609 and AAA027L17_AnnotatedGenome.CDS.1610

10. Xanthine:NAD+ oxidoreductase (rxn01297_c0), EC 1.1.1.204
   HYXN + H2O + NAD <-> H+ + XAN + NADH  (cytosol_0)
   Genes: AAA027L17_AnnotatedGenome.CDS.1611 or AAA027L17_AnnotatedGenome.CDS.1609 or AAA027L17_AnnotatedGenome.CDS.1610

11. Guanine aminohydrolase (rxn01225_c0), EC 3.5.4.3
   Guanine + H+ + H2O -> XAN + NH3  (cytosol_0)
   Genes: AAA027L17_AnnotatedGenome.CDS.1941

12. 5-Phosphoribosylamine:pyrophosphate phosphoribosyltransferase (rxn00790_c0), EC 2.4.2.14
   H2O + L-Glutamine + PRPP -> 5-Phosphoribosylamine + PPi + L-Glutamate  (cytosol_0)
   Genes: AAA027L17_AnnotatedGenome.CDS.1534

13. IMP:NAD+ oxidoreductase (rxn00834_c0), EC 1.1.1.205
   IMP + H2O + NAD <-> H+ + XMP + NADH  (cytosol_0)
   Genes: AAA027L17_AnnotatedGenome.CDS.1537 or AAA027L17_AnnotatedGenome.CDS.1637

14. ATP:AMP phosphotransferase (rxn00097_c0), EC 2.7.4.3
   AMP + ATP <-> 2 ADP  (cytosol_0)
   Genes: AAA027L17_AnnotatedGenome.CDS.2059

15. 1-(5-Phospho-D-ribosyl)-5-amino-4-imidazolecarboxylate carboxy-lyase (rxn02938_c0), EC 4.1.1.21
   5'-Phosphoribosyl-4-carboxy-5-aminoimidazole + H+ -> CO2 + AIR  (cytosol_0)
   Genes: AAA027L17_AnnotatedGenome.CDS.1529 or AAA027L17_AnnotatedGenome.CDS.1530

16. 2-(Formamido)-N1-(5-phosphoribosyl)acetamidine cyclo-ligase (rxn02937_c0), EC 6.3.3.1
   ATP + 5'-Phosphoribosylformylglycinamidine <-> H+ + Phosphate + ADP + AIR  (cytosol_0)
   Genes: AAA027L17_AnnotatedGenome.CDS.1535

17. IMP:L-aspartate ligase (GDP-forming) (rxn00838_c0), EC 6.3.4.4
   IMP + L-Aspartate + GTP -> 2 H+ + Phosphate + Adenylosuccinate + GDP  (cytosol_0)
   Genes: AAA027L17_AnnotatedGenome.CDS.1876

18. 10-Formyltetrahydrofolate:5'-phosphoribosylglycinamide (rxn03004_c0), EC 2.1.2.2
   10-Formyltetrahydrofolate + GAR <-> H+ + Tetrahydrofolate + N-Formyl-GAR  (cytosol_0)
   Genes: AAA027L17_AnnotatedGenome.CDS.1536

19. 5'-Phosphoribosylformylglycinamide:L-glutamine amido-ligase (rxn03084_c0), EC 6.3.5.3
   ATP + H2O + L-Glutamine + N-Formyl-GAR -> H+ + 5'-Phosphoribosylformylglycinamidine + Phosphate + L-Glutamate + ADP  (cytosol_0)
   Genes: AAA027L17_AnnotatedGenome.CDS.1531 and AAA027L17_AnnotatedGenome.CDS.1531 and AAA027L17_AnnotatedGenome.CDS.1532

20. dGTP triphosphohydrolase (rxn01352_c0), EC 3.1.5.1
   dGTP + H2O <-> H+ + Deoxyguanosine + Triphosphate  (cytosol_0)
   Genes: AAA027L17_AnnotatedGenome.CDS.1178

21. ATP phosphohydrolase (protein-secreting) (rxn00062_c0), EC 3.6.3.50
   ATP + H2O -> H+ + Phosphate + ADP  (cytosol_0)
   Genes: unknown gene

22. rxn04457 (rxn04457_c0)
   H+ + 5-Hydroxy-2-oxo-4-ureido-2,5-dihydro-1H-imidazole-5-carboxylate -> CO2 + (R)-Allantoin  (cytosol_0)
   Genes: unknown gene

23. rxn04456 (rxn04456_c0), EC 4.1.1.-
   H+ + 5-Hydroxy-2-oxo-4-ureido-2,5-dihydro-1H-imidazole-5-carboxylate -> Allantoin + CO2  (cytosol_0)
   Genes: unknown gene

Genes: AAA027L17_AnnotatedGenome.CDS.1535, AAA027L17_AnnotatedGenome.CDS.2059, AAA027L17_AnnotatedGenome.CDS.1877, AAA027L17_AnnotatedGenome.CDS.1533, AAA027L17_AnnotatedGenome.CDS.1611, AAA027L17_AnnotatedGenome.CDS.1609, AAA027L17_AnnotatedGenome.CDS.1610, AAA027L17_AnnotatedGenome.CDS.1531, AAA027L17_AnnotatedGenome.CDS.1532, AAA027L17_AnnotatedGenome.CDS.1416, AAA027L17_AnnotatedGenome.CDS.1534, AAA027L17_AnnotatedGenome.CDS.1537, AAA027L17_AnnotatedGenome.CDS.1637, AAA027L17_AnnotatedGenome.CDS.1529, AAA027L17_AnnotatedGenome.CDS.1530, AAA027L17_AnnotatedGenome.CDS.1876, AAA027L17_AnnotatedGenome.CDS.1536, AAA027L17_AnnotatedGenome.CDS.1941, AAA027L17_AnnotatedGenome.CDS.1178